A KEGG organism pathway
Organism: Pseudomonas chlororaphis subsp. aurantiaca (Prokaryotes > Bacteria > other Gammaproteobacteria > Pseudomonas)
Genes are placed on KEGG's reference pathway by orthology. The organism may not use every step.

[Genes]
JM49_25980: ornithine decarboxylase [K01581; EC 4.1.1.17]
JM49_05930: ubiquinol-cytochrome

This pathway is Efferocytosis - Pseudomonas chlororaphis subsp. aurantiaca.
KEGG pathway pcp04148
Class: Cellular Processes > Transport and catabolism
